One subsystem of blankName (saracardoso/Metabolic_Models), a genome-scale metabolic model of Homo sapiens: 29 reactions and 29 genes.

reaction | equation | compartment | EC | gene rule | PMID
MAR04351 | ribose-5-phosphate => ribulose-5-phosphate | endoplasmic reticulum | 5.3.1.6 | RPIA | 14690456, 14988808, 15234337, 2843500 Closed in the default model.
MAR04354 | ribose-1-phosphate <=> ribose-5-phosphate | cytosol | 5.4.2.2, 5.4.2.7 | PGM1 or PGM2 | 14953458, 3023765, 5769188, 8050998
MAR04052 | ATP + ribose-5-phosphate => AMP + H+ + PRPP | cytosol | 2.7.6.1 | PRPS2 or PRPS1 or PRPS1L1 | 11101685, 7572345 Closed in the default model.
MAR04350 | ADP + H+ + ribose-5-phosphate <=> ATP + ribose | cytosol | 2.7.1.15 | BABAM2 or RBKS | 13295274, 17618002
MAR04841 | H+ + NADH + ribose <=> NAD+ + ribitol | cytosol | 1.2.1.5 | ALDH3B1 or ALDH3A1 or ALDH3B2 or ALDH1A3 | 15234337
MAR04352 | ribose-5-phosphate => ribulose-5-phosphate | cytosol | 5.3.1.6 | RPIA | 14690456, 14988808, 15234337, 2843500 Closed in the default model.
Ribulose 5-Phosphate 3-Epimerase | 2 ribulose-5-phosphate <=> 2 D-xylulose-5-phosphate | cytosol | 5.1.3.1 | RPE | 4382012, 13575411
MAR04404 | D-xylulose-5-phosphate + erythrose-4-phosphate <=> fructose-6-phosphate + GAP | cytosol | 2.2.1.1 | TKTL1 or TKTL2 or TKT | 234468, 2495942, 2843500, 3089282, 5141430, 7115375, 7154948, 9924800
MAR04565 | GAP + sedoheptulose-7-phosphate <=> erythrose-4-phosphate + fructose-6-phosphate | cytosol | 2.2.1.2 | TALDO1 | 8549825
MAR04398 | 2-deoxy-D-ribose-5-phosphate <=> acetaldehyde + GAP | cytosol | 4.1.2.4 | DERA | 4989681, 9226884
MAR04501 | D-xylulose-5-phosphate + ribose-5-phosphate <=> GAP + sedoheptulose-7-phosphate | cytosol | 2.2.1.1 | TKTL1 or TKTL2 or TKT | 13385248, 2495942
MAR04567 | ADP + H+ + sedoheptulose-1,7-bisphosphate <=> ATP + sedoheptulose-7-phosphate | cytosol | 2.7.1.11 | PFKP or PFKL or PFKM | 4084320, 4272358
MAR04568 | H+ + sedoheptulose-1,7-bisphosphate + UDP <=> sedoheptulose-7-phosphate + UTP | cytosol | 2.7.1.11 | PFKP or PFKL or PFKM | 11945275
MAR04477 | D-xylulose-5-phosphate => ribulose-5-phosphate | cytosol | 5.1.3.1 | RPE or RPEL1 | 15234337, 234468, 2843500 Closed in the default model.
MAR04710 | 2-deoxy-D-ribose-1-phosphate <=> 2-deoxy-D-ribose-5-phosphate | cytosol | 5.4.2.7 | PGM2 or ST20 | 3023765
MAR08074 | ATP + deoxyribose => 2-deoxy-D-ribose-5-phosphate + ADP + H+ | cytosol | 2.7.1.15 | BABAM2 or RBKS | - Closed in the default model.
L-Arabinitol 4-Dehydrogenase | NAD+ + D-Arabitol <=> H+ + L-xylulose + NADH | cytosol | 3.1.1.4 | - | 16435225
Hydrolysis of Glycylphenylalanine | H2O + Glycyl-Phenylalanine => glycine + phenylalanine | cytosol | - | - | - Closed in the default model.
MAR04304 | glucose-6-phosphate + NADP+ => glucono-1,5-lactone-6-phosphate + H+ + NADPH | endoplasmic reticulum | 1.1.1.49 | G6PD | 15774558, 16756494, 2753047, 4169027
MAR04623 | glucono-1,5-lactone-6-phosphate + H2O => 6-phospho-D-gluconate + H+ | endoplasmic reticulum | 3.1.1.31 | H6PD or PGLS | 3858849, 3932573, 6852020, 971315
MAR04473 | 6-phospho-D-gluconate + NADP+ => CO2 + NADPH + ribulose-5-phosphate | endoplasmic reticulum | 1.1.1.44 | PGD | 12398160, 1504088, 15558954, 16756494, 2753047, 3943305, 6212636, 7194116, 7225115, 7623792
MAR08653 | glucono-1,5-lactone-6-phosphate + H+ + NADH <=> glucose-6-phosphate + NAD+ | endoplasmic reticulum | 3.1.1.31 | H6PD or PGLS | -
MAR04306 | glucono-1,5-lactone-6-phosphate + H+ + NADPH => glucose-6-phosphate + NADP+ | cytosol | 1.1.1.49 | G6PD | 15774558, 16756494, 2753047, 4169027 Closed in the default model.
Glucose 6-Phosphate Dehydrogenase | 3 glucose-6-phosphate + 3 NADP+ => 3 glucono-1,5-lactone-6-phosphate + 3 H+ + 3 NADPH | cytosol | - | G6PD | 4382012, 13575411
MAR04625 | glucono-1,5-lactone-6-phosphate + H2O => 6-phospho-D-gluconate + H+ | cytosol | 3.1.1.31 | H6PD or PGLS | 3858849, 3932573, 6852020, 971315
MAR04474 | 6-phospho-D-gluconate + NADP+ => CO2 + NADPH + ribulose-5-phosphate | cytosol | 1.1.1.44 | PGD | 12398160, 1504088, 15558954, 16756494, 2753047, 3943305, 6212636, 7194116, 7225115, 7623792
MAR04476 | 6-phospho-D-gluconate + ADP + H+ <=> ATP + D-gluconic acid | cytosol | 2.3.1.57 | SAT1 or SAT2 | 10978316
Phosphogluconate Dehydrogenase | 3 6-phospho-D-gluconate + 3 NADP+ => 3 CO2 + 3 NADPH + 3 ribulose-5-phosphate | cytosol | 1.1.1.44 | PGD | 4382012, 13575411
6-Phosphogluconolactonase | 3 glucono-1,5-lactone-6-phosphate + 3 H2O => 3 6-phospho-D-gluconate + 3 H+ | cytosol | 3.1.1.31 | PGLS | 4382012, 13575411

Subsystem: Pentose phosphate pathway